One subsystem of Path2Models BMID000000142118, a genome-scale metabolic model of Sinorhizobium meliloti GR4: 18 reactions and 23 genes.
The model assigns no subsystems; reactions are grouped by the KEGG pathway of their KEGG reaction, so a group may be only a fragment of its pathway. Arrows are two-way because the pipeline did not curate directions.

1. 5,6-Dihydrouracil amidohydrolase, EC 3.5.2.2
   H2O + 5,6-dihydrouracil ⇌ H(+) + N-carbamoyl-beta-alaninate  (intracellular)
   Genes: C770_GR4Chr2556
   KEGG R02269

2. pyruvate:pyruvate acetaldehydetransferase (decarboxylating), EC 2.2.1.6, 4.1.3.18
   H(+) + 2 pyruvate ⇌ CO(2) + 2-acetyllactate  (intracellular)
   Genes: C770_GR4Chr0563 or C770_GR4Chr2166 or C770_GR4Chr2167 or C770_GR4Chr2262 or C770_RS23440 [C770_GR4pC0941]
   KEGG R00006, R00226

3. 2,3-Dihydroxy-3-methylbutanoate:NADP+ oxidoreductase (isomerizing), EC 1.1.1.86
   H(+) + 2-acetyllactate + NADPH ⇌ NADP(+) + 2,3-dihydroxy-3-methylbutanoate  (intracellular)
   Genes: C770_GR4Chr2121
   KEGG R03051, R04439

4. 2,3-Dihydroxy-3-methylbutanoate hydro-lyase, EC 4.2.1.9
   2,3-dihydroxy-3-methylbutanoate ⇌ H2O + 3-methyl-2-oxobutanoate  (intracellular)
   Genes: C770_GR4Chr0115 or C770_GR4Chr0819 or C770_GR4Chr2955 or C770_RS25000 [C770_GR4pC1305] or C770_RS27740 [C770_GR4pD0407] or C770_RS33115 [C770_GR4pD1478]
   KEGG R01209, R04441

5. L-Valine:2-oxoglutarate aminotransferase, EC 2.6.1.42, 2.6.1.6
   3-methyl-2-oxobutanoate + L-glutamate ⇌ L-valine zwitterion + 2-oxoglutarate  (intracellular)
   Genes: C770_GR4Chr0228 or C770_GR4Chr0974
   KEGG R01214

6. 5,10-Methylenetetrahydrofolate:3-methyl-2-oxobutanoate hydroxymethyltransferase, EC 2.1.2.11
   (6R)-5,10-methylenetetrahydrofolate + H2O + 3-methyl-2-oxobutanoate ⇌ (6S)-5,6,7,8-tetrahydrofolate + 2-dehydropantoate  (intracellular)
   Genes: C770_GR4Chr2216 or C770_RS30835 [C770_GR4pD1027]
   KEGG R01226

7. N-[(R)-4'-Phosphopantothenoyl]-L-cysteine carboxy-lyase, EC 4.1.1.36
   H(+) + N-[(R)-4-phosphonatopantothenoyl]-L-cysteinate ⇌ CO(2) + D-pantetheine 4'-phosphate  (intracellular)
   Genes: C770_GR4Chr0367
   KEGG R03269

8. ATP:pantothenate 4'-phosphotransferase, EC 2.7.1.33, 2.7.1.34
   H(+) + D-pantetheine 4'-phosphate + ADP ⇌ pantetheine + ATP  (intracellular)
   Genes: C770_GR4Chr0049
   KEGG R02971

9. ATP:pantetheine-4'-phosphate adenylyltransferase, EC 2.7.7.3
   H(+) + ATP + D-pantetheine 4'-phosphate ⇌ diphosphate(3-) + 3'-dephospho-CoA(2-)  (intracellular)
   Genes: C770_GR4Chr1608
   KEGG R03035

10. ATP:dephospho-CoA 3'-phosphotransferase, EC 2.7.1.24
   H(+) + CoA + ADP ⇌ ATP + 3'-dephospho-CoA(2-)  (intracellular)
   Genes: C770_GR4Chr0005
   KEGG R00130

11. Dephospho-CoA nucleotidohydrolase, EC 3.6.1.9
   H2O + 3'-dephospho-CoA(2-) ⇌ 2 H(+) + AMP + D-pantetheine 4'-phosphate  (intracellular)
   Genes: C770_GR4Chr1608
   KEGG R03036

12. (R)-Pantoate:beta-alanine ligase (AMP-forming), EC 6.3.2.1
   H(+) + diphosphate(3-) + AMP + (R)-pantothenate ⇌ beta-alanine zwitterion + ATP + (R)-pantoate  (intracellular)
   Genes: C770_GR4Chr2217
   KEGG R02473

13. Pantothenate amidohydrolase, EC 3.5.1.22
   H2O + (R)-pantothenate ⇌ beta-alanine zwitterion + (R)-pantoate  (intracellular)
   Genes: C770_GR4Chr2217
   KEGG R02474

14. (R)-4'-Phosphopantothenate:L-cysteine ligase, EC 6.3.2.5
   H(+) + diphosphate(3-) + AMP + N-[(R)-4-phosphonatopantothenoyl]-L-cysteinate ⇌ ATP + (R)-4'-phosphopantothenate + L-cysteine zwitterion  (intracellular)
   Genes: C770_GR4Chr0367
   KEGG R04230

15. (R)-4'-Phosphopantothenate:L-cysteine ligase, EC 6.3.2.5
   (R)-4'-phosphopantothenate + L-cysteine zwitterion + CTP(3-) ⇌ H(+) + diphosphate(3-) + CMP + N-[(R)-4-phosphonatopantothenoyl]-L-cysteinate  (intracellular)
   Genes: C770_GR4Chr0367
   KEGG R04231

16. ATP:pantothenate 4'-phosphotransferase, EC 2.7.1.33
   H(+) + N-[(R)-4-phosphonatopantothenoyl]-L-cysteinate + ADP ⇌ ATP + N-[(R)-pantothenoyl]-L-cysteinate  (intracellular)
   Genes: C770_GR4Chr0049
   KEGG R04391

17. ATP:pantothenate 4'-phosphotransferase, EC 2.7.1.33
   H(+) + (R)-4'-phosphopantothenate + ADP ⇌ ATP + (R)-pantothenate  (intracellular)
   Genes: C770_GR4Chr0049
   KEGG R03018

18. CoA:apo-[acyl-carrier-protein] pantetheinephosphotransferase, EC 2.7.8.-, 2.7.8.7
   CoA + apo-[acyl-carrier protein] ⇌ adenosine 3',5'-bisphosphate + holo-[acyl-carrier protein]  (intracellular)
   Genes: C770_GR4Chr1078
   KEGG R01625

Subsystem: Pantothenate and CoA biosynthesis